CoA synthesis in Edwardsiella tarda ATCC 23685
Subsystem of AGORA2 Edwardsiella tarda ATCC 23685, a genome-scale metabolic model of Edwardsiella tarda ATCC 23685, version 2.01. It holds 12 reactions and 10 genes.

- 3-methyl-2-oxobutanoate + H2O + 5,10-Methylenetetrahydrofolate → 2-Dehydropantoate + 5,6,7,8-Tetrahydrofolate in the cytosol. 3-methyl-2-oxobutanoate hydroxymethyltransferase (EC 2.1.2.11), encoded by 500638.3.2072.peg.
- 2-Dehydropantoate + H+ + NADPH → NADP+ + (R)-Pantoate in the cytosol. 2-dehydropantoate 2-reductase (EC 1.1.1.169), encoded by 500638.3.1617.peg.
- beta-alanine + ATP + (R)-Pantoate → AMP + H+ + (R)-Pantothenate + Diphosphate in the cytosol. pantothenate synthase (EC 6.3.2.1), encoded by 500638.3.2071.peg.
- ATP + (R)-Pantothenate → D-4-Phosphopantothenate + ADP + H+ in the cytosol. Pantothenate Kinase (EC 2.7.1.33), encoded by 500638.3.20_7.peg.
- D-4-Phosphopantothenate + ATP + L-cysteine → N-((R)-4-Phosphopantothenoyl)-L-cysteine + AMP + H+ + Diphosphate in the cytosol. Phosphopantothenate-Cysteine Ligase (EC 6.3.2.-, 6.3.2.5), encoded by 500638.3.peg.2797.
- N-((R)-4-Phosphopantothenoyl)-L-cysteine + H+ → CO2 + Pantetheine 4-phosphate in the cytosol. Phosphopantothenoylcysteine Decarboxylase (EC 4.1.1.36), encoded by 500638.3.2797.peg.
- ATP + H+ + Pantetheine 4-phosphate → Dephospho-CoA + Diphosphate in the cytosol. Phosphopantetheine Adenylyltransferase (Ec 2.7.7.3), encoded by 500638.3.2802_15.peg.
- ATP + Dephospho-CoA → ADP + CoA + H+ in the cytosol. Dephospho Coenzyme A Kinase (EC 2.7.1.24), encoded by 500638.3.1361_12.peg.
- ATP + pantetheine ⇌ ADP + H+ + Pantetheine 4-phosphate in the cytosol. ATP:Pantothenate 4-Phosphotransferase (EC 2.7.1.33), encoded by 500638.3.20_7.peg.
- D-4-Phosphopantothenate + CTP + L-cysteine → N-((R)-4-Phosphopantothenoyl)-L-cysteine + CMP + H+ + Diphosphate in the cytosol. (R)-4-Phosphopantothenate:L-Cysteine Ligase Ec:6.3.2.5, encoded by 500638.3.2797.peg.
- apoprotein + CoA → acyl carrier protein + H+ + adenosine 3,5-bismonophosphate(4-) in the cytosol. acyl-carrier protein synthase (EC 2.7.8.7), encoded by 500638.3.peg.1887.
- acyl carrier protein + H2O → apoprotein + H+ + Pantetheine 4-phosphate in the cytosol. [acyl-carrier-protein] phosphodiesterase (EC 3.1.4.14), encoded by 500638.3.peg.1376.

Genes: 500638.3.peg.1887, 500638.3.peg.1376, 500638.3.1361_12.peg, 500638.3.1617.peg, 500638.3.2072.peg, 500638.3.2071.peg, 500638.3.20_7.peg, 500638.3.2797.peg, 500638.3.peg.2797, 500638.3.2802_15.peg